Arginine and proline metabolism - Wolbachia endosymbiont of Drosophila aff. chauvacae BK-2020
KEGG pathway wedc00330
Organism: Wolbachia endosymbiont of Drosophila aff. chauvacae BK-2020 (Prokaryotes > Bacteria > Alphaproteobacteria > Wolbachia)
Genes are placed on KEGG's reference pathway by orthology. The organism may not use every step.
Class: Metabolism > Amino acid metabolism

[Proline degradation, proline => glutamate (module M00970, complete in this genome)]
1. L-Proline => (S)-1-Pyrroline-5-carboxylate. L-Proline + Quinone <=> (S)-1-Pyrroline-5-carboxylate + Hydroquinone (R01253, EC 1.5.5.2). Catalysed by RHH-type transcriptional regulator, proline utilization regulon repressor / proline dehydrogenase / delta 1-pyrroline-5-carboxylate dehydrogenase: putA (R0F62_00340).
2. (S)-1-Pyrroline-5-carboxylate <=> L-Glutamate 5-semialdehyde. L-Glutamate 5-semialdehyde <=> (S)-1-Pyrroline-5-carboxylate + H2O (R03314). Non-enzymatic.
3. L-Glutamate 5-semialdehyde => L-Glutamate. L-Glutamate 5-semialdehyde + NADP+ + H2O <=> L-Glutamate + NADPH + H+ (R13148, EC 1.2.1.88). Catalysed by RHH-type transcriptional regulator, proline utilization regulon repressor / proline dehydrogenase / delta 1-pyrroline-5-carboxylate dehydrogenase: putA.

[Further reactions]
  L-Glutamate 5-semialdehyde => L-Glutamate. L-Glutamate 5-semialdehyde + NAD+ + H2O <=> L-Glutamate + NADH + H+ (R00245, EC 1.2.1.88). Catalysed by RHH-type transcriptional regulator, proline utilization regulon repressor / proline dehydrogenase / delta 1-pyrroline-5-carboxylate dehydrogenase: putA.
  (S)-1-Pyrroline-5-carboxylate => L-Glutamate. (S)-1-Pyrroline-5-carboxylate + NAD+ + 2 H2O <=> L-Glutamate + NADH + H+ (R00707, EC 1.2.1.88). Catalysed by RHH-type transcriptional regulator, proline utilization regulon repressor / proline dehydrogenase / delta 1-pyrroline-5-carboxylate dehydrogenase: putA.
  L-4-Hydroxyglutamate semialdehyde => L-erythro-4-Hydroxyglutamate. L-erythro-4-Hydroxyglutamate + NADH + H+ <=> L-4-Hydroxyglutamate semialdehyde + NAD+ + H2O (R05051, EC 1.2.1.88). Catalysed by RHH-type transcriptional regulator, proline utilization regulon repressor / proline dehydrogenase / delta 1-pyrroline-5-carboxylate dehydrogenase: putA.
  L-erythro-4-Hydroxyglutamate => (4R)-4-Hydroxy-2-oxoglutarate. L-erythro-4-Hydroxyglutamate + 2-Oxoglutarate <=> (4R)-4-Hydroxy-2-oxoglutarate + L-Glutamate (R05052, EC 2.6.1.1). Catalysed by aspartate aminotransferase: R0F62_02270.
  L-1-Pyrroline-3-hydroxy-5-carboxylate => L-erythro-4-Hydroxyglutamate. L-1-Pyrroline-3-hydroxy-5-carboxylate + NAD+ + 2 H2O <=> L-erythro-4-Hydroxyglutamate + NADH + H+ (R04444, EC 1.2.1.88). Catalysed by RHH-type transcriptional regulator, proline utilization regulon repressor / proline dehydrogenase / delta 1-pyrroline-5-carboxylate dehydrogenase: putA.
  L-1-Pyrroline-3-hydroxy-5-carboxylate => L-erythro-4-Hydroxyglutamate. L-1-Pyrroline-3-hydroxy-5-carboxylate + NADP+ + 2 H2O <=> L-erythro-4-Hydroxyglutamate + NADPH + H+ (R04445, EC 1.2.1.88). Catalysed by RHH-type transcriptional regulator, proline utilization regulon repressor / proline dehydrogenase / delta 1-pyrroline-5-carboxylate dehydrogenase: putA.

[Modules complete in this genome]
  Proline degradation, proline => glutamate (M00970)
